iAF987 (lolmomarchal/BMI_206_project): Exchange and demand reactions
Organism: an organism or community that the file does not name
97 reactions.

Boundary reactions, cytosol, leaves the system: 5-deoxy-D-ribose; S-adenosyl-4-methylthio-2-oxobutanoate.
Boundary reactions, extra-organism, leaves the system: 2-oxobutanoate; 3-hydroxy tetradecanoate (n-C14:0); 3-Methylbutanoic acid; p-cresol; p-hydroxybenzyl alcohol; 4-hydroxybenzaldehyde; 4-hydroxybenzoate; L-cysteate(1-); arsenate(3-); butan-1-ol; butyrate; butane-1-sulfonate; benzoate; benzaldehyde; benzyl alcohol; dodecanoate; Anode (oxidized); Anode (reduced); Cathode (Oxidized); Cathode (reduced); ethanesulfonate; ethanol; formate; aldehydo-D-galacturonate; D-glucopyranuronate; glycerol; 4-Amino-4-deoxy-L-arabinose modified core oligosaccharide lipid A (G. metallireducens, variant 1); 4-Amino-4-deoxy-L-arabinose modified core oligosaccharide lipid B (G. metallireducens, variant 1); 4-Amino-4-deoxy-L-arabinose modified core oligosaccharide lipid A (G. metallireducens, variant 2); guanine; dihydrogen; hexadecanoate; palmitoleate; hypoxanthine; Isobutyrate; L-isoleucine zwitterion; isethionate; (KDO)2-lipid IVA(6-); KDO(2)-lipid IV(B); L-leucine zwitterion; (Kdo)2-lipid A(6-) (E. coli); KDO(2)-lipid (B); L-lysinium(1+); methanol; manganese(4+); methanesulfonate; nitrite; nitrate; octadecanoate; oleate; oxalate(2-); Phenol; propionate; propan-1-ol; valerate; pyruvate; sulfonatoacetate; taurine; Technetium(IV); Technetium(VII); toluene; Thiosulfate; tetradecanoate; myristoleate; Uranium(IV); Uranium(VI); Vanadium(IV); vanadium(5+); L-valine zwitterion.
Boundary reactions, extra-organism, enters the system: acetate; iron(3+).
Boundary reactions, extra-organism, both ways: calcium(2+); cadmium(2+); chloride; carbon dioxide; cobalt(2+); chromate(2-); copper(1+); copper(2+); iron(2+); hydron; water; potassium(1+); magnesium(2+); manganese(2+); molybdate; Nitrogen; sodium(1+); ammonium; nickel(2+); hydrogenphosphate; sulfite; sulfate; tungstate; zinc(2+).